Vitamin B2 metabolism in Helicobacter pylori R056a
Subsystem of AGORA2 Helicobacter pylori R056a, a genome-scale metabolic model of Helicobacter pylori R056a, version 2.01. It holds 11 reactions and 11 genes.
Reactions are grouped by the subsystem they have in other AGORA2 strains.

- D-ribulose 5-phosphate(2-) -> 3,4-dihydroxy-2-butanone 4-phosphate + Formate + proton in the cytoplasm. 3,4-Dihydroxy-2-butanone-4-phosphate synthase (EC 4.1.99.12), encoded by 1145118.3.1211_6.peg.
- 4-(1-D-Ribitylamino)-5-aminouracil + 3,4-dihydroxy-2-butanone 4-phosphate -> 6,7-Dimethyl-8-(1-D-ribityl)lumazine + 2 Water + hydrogenphosphate in the cytoplasm. riboflavin synthase (EC 2.5.1.9), encoded by 1145118.3.272_8.peg.
- 2 6,7-Dimethyl-8-(1-D-ribityl)lumazine -> 4-(1-D-Ribitylamino)-5-aminouracil + Riboflavin in the cytoplasm. riboflavin synthase (EC 2.5.1.9), encoded by 1145118.3.253_10.peg.
- ATP + Riboflavin -> ADP + FMN + proton in the cytoplasm. Riboflavin Kinase (EC 2.7.1.26), encoded by 1145118.3.628_17_19.peg.
- ATP + FMN + proton -> Flavin adenine dinucleotide oxidized + Diphosphate in the cytoplasm. FMN Adenylyltransferase (EC 2.7.7.2), encoded by 1145118.3.628_17_19.peg.
- 2,5-Diamino-6-(ribosylamino)-4-(3H)-pyrimidinone 5-phosphate + Water + proton -> 5-Amino-6-(5-phosphoribosylamino)uracil + Ammonium in the cytoplasm. diaminohydroxyphosphoribosylaminopryrimidine deaminase (25drapp) (EC 3.5.4.26), encoded by 1145118.3.138_2_5.peg.
- 5-Amino-6-(5-phosphoribosylamino)uracil + proton + Nicotinamide adenine dinucleotide phosphate - reduced -> 5-Amino-6-(5-phosphoribitylamino)uracil + Nicotinamide adenine dinucleotide phosphate in the cytoplasm. 5-amino-6-(5-phosphoribosylamino)uracil reductase (EC 1.1.1.193), encoded by 1145118.3.138_2_5.peg.
- 4 Fe2+ + 4 proton + O2 -> 4 Fe3+ + 2 Water in the cytoplasm. Ferroxidase (EC 1.16.3.1), encoded by OUS_RS04895.
- GTP + 3 Water -> 2,5-Diamino-6-hydroxy-4-(5-phosphoribosylamino)-pyrimidine + Formate + 2 proton + Diphosphate in the cytoplasm. GTP cyclohydrolase II (EC 3.5.4.25), encoded by 1145118.3."1208.peg or 1145118.3.1211_6".peg.
- 2,5-Diamino-6-hydroxy-4-(5-phosphoribosylamino)-pyrimidine + Water + proton -> 5-Amino-6-(5-phosphoribosylamino)uracil + Ammonium in the cytoplasm. diaminohydroxyphosphoribosylaminopyrimidine deaminase (EC 3.5.4.26), encoded by (OUS_RS03120 or WP_000852771.1) and OUS_RS03120.
- ATP + GTP -> AMP + Guanosine 3-diphosphate 5-triphosphate + proton in the cytoplasm. GTP diphosphokinase (EC 2.7.6.5), encoded by OUS_RS08010.